Primary bile acid biosynthesis in Eggerthella sp. 51 9 & CAG:209 (metagenomic species pangenome msp_0800)
Subsystem of Gut microbiome atlas model msp_0800, a genome-scale metabolic model of Eggerthella sp. 51 9 & CAG:209 (metagenomic species pangenome msp_0800). It holds 8 reactions.
The model file names no subsystems; reactions are grouped by the subsystem or pathway that their identifiers have in BiGG, VMH, KEGG or MetaCyc, so a group may be only a fragment of its pathway.

reaction | equation | compartment | EC | gene rule | PMID
Taurocholate amidohydrolase | H2O + Taurocholate ⇌ Taurine + Cholate | cytosol | 3.5.1.24 | - | -
chenodeoxycholoyltaurine amidohydrolase | H2O + Taurochenodeoxycholate ⇌ Taurine + Chenodiol | cytosol | 3.5.1.24, 3.5.1.74 | - | -
Glycochenodeoxycholate amidohydrolase | H2O + Glycochenodeoxycholate ⇌ Glycine + Chenodiol | cytosol | 3.5.1.24 | - | -
Glycocholate amidohydrolase | H2O + Glycocholate ⇌ Glycine + Cholate | cytosol | 3.5.1.24 | - | -
rxn03286 | H2O + 3alpha,7alpha-Dihydroxy-5beta-cholest-24-enoyl-CoA ⇌ 3alpha,7alpha,24-Trihydroxy-5beta-cholestanoyl-CoA | cytosol | 4.2.1.- | - | -
rxn03287 | NADH + H+ + 3alpha,7alpha-Dihydroxy-5beta-24-oxocholestanoyl-CoA → NAD + 3alpha,7alpha,24-Trihydroxy-5beta-cholestanoyl-CoA | cytosol | 1.1.1.- | - | -
rxn03289 | NADH + H+ + 3alpha,7alpha,12alpha-Trihydroxy-5beta-24-oxocholestanoyl-CoA → NAD + 3alpha,7alpha,12alpha,24-Tetrahydroxy-5beta-cholestanoyl-CoA | cytosol | 1.1.1.- | - | -
(24R,25R)-3alpha,7alpha,12alpha,24-tetrahydroxy-5beta-cholestanoyl- | 3alpha,7alpha,12alpha,24-Tetrahydroxy-5beta-cholestanoyl-CoA ⇌ H2O + 3alpha,7alpha,12alpha-Trihydroxy-5beta-cholest-24-enoyl-CoA | cytosol | 4.2.1.107, 4.2.1.- | - | -